Anthocyanin biosynthesis in Lactiplantibacillus plantarum
Subsystem of Lactobacillus plantarum strain 19.1 (Tjmoutinho/Lactobacillus), a genome-scale metabolic model of Lactiplantibacillus plantarum. It holds 6 reactions and 1 gene.
The model file names no subsystems; reactions are grouped by the subsystem or pathway that their identifiers have in BiGG, VMH, KEGG or MetaCyc, so a group may be only a fragment of its pathway.

1. hydroxycinnamoyl-CoA:anthocyanidin 3,5-diglucoside 5-O-glucoside-6'''-O-hydroxycinnamoyltransferase, EC 2.3.1.153
   4-Coumaroyl-CoA + Pelargonin <-> CoA + Pelargonidin 3-O-beta-D-glucoside 5-O-(6-coumaroyl-beta-D-glucoside)  (cytosol)
   Genes: 1590_._201_._peg_._1693

2. hydroxycinnamoyl-CoA:anthocyanidin 3,5-diglucoside 5-O-glucoside-6'''-O-hydroxycinnamoyltransferase, EC 2.3.1.153
   Caffeoyl-CoA + Cyanin <-> CoA + Cyanidin 3-glucoside 5-caffeoylglucoside  (cytosol)
   Genes: 1590_._201_._peg_._1693

3. hydroxycinnamoyl-CoA:anthocyanidin 3,5-diglucoside 5-O-glucoside-6'''-O-hydroxycinnamoyltransferase, EC 2.3.1.153
   Caffeoyl-CoA + Delphin <-> CoA + Delphinidin 3-glucoside 5-caffoyl-glucoside  (cytosol)
   Genes: 1590_._201_._peg_._1693

4. hydroxycinnamoyl-CoA:anthocyanidin 3,5-diglucoside 5-O-glucoside-6'''-O-hydroxycinnamoyltransferase, EC 2.3.1.153
   4-Coumaroyl-CoA + Delphin <-> CoA + Delphinidin 3-O-beta-D-glucoside 5-O-(6-coumaroyl-beta-D-glucoside)  (cytosol)
   Genes: 1590_._201_._peg_._1693

5. hydroxycinnamoyl-CoA:anthocyanidin 3,5-diglucoside 5-O-glucoside-6'''-O-hydroxycinnamoyltransferase, EC 2.3.1.153
   Caffeoyl-CoA + Pelargonin <-> CoA + Pelargonidin 3-glucoside 5-caffeoylglucoside  (cytosol)
   Genes: 1590_._201_._peg_._1693

6. hydroxycinnamoyl-CoA:anthocyanidin 3,5-diglucoside 5-O-glucoside-6'''-O-hydroxycinnamoyltransferase, EC 2.3.1.153
   4-Coumaroyl-CoA + Cyanin <-> CoA + Cyanidin 3-O-beta-D-glucoside 5-O-(6-coumaroyl-beta-D-glucoside)  (cytosol)
   Genes: 1590_._201_._peg_._1693